One subsystem of EMBL GEMs Didymococcus colitermitum TAV2, a genome-scale metabolic model of Didymococcus colitermitum TAV2: 5 reactions and 4 genes.
The model file names no subsystems; reactions are grouped by the subsystem or pathway that their identifiers have in BiGG, VMH, KEGG or MetaCyc, so a group may be only a fragment of its pathway.

reaction | equation | compartment | EC | gene rule | PMID
Histidinol phosphate transaminase | L-Glutamate + 3-(Imidazol-4-yl)-2-oxopropyl phosphate -> 2-Oxoglutarate + H+ + L-Histidinol phosphate | cytosol | 2.6.1.9 | WP_043584565.1 or WP_043587012.1 | -
Ornithine transacetylase | N2-Acetyl-L-ornithine + L-Glutamate <-> N-Acetyl-L-glutamate + L Ornithine | cytosol | 2.3.1.35 | - | -
Ornithine carbamoyltransferase | Carbamoyl phosphate + L Ornithine <-> L-Citrulline + H+ + Phosphate | cytosol | 2.1.3.3 | WP_043589786.1 | -
L methionine S oxide reductase  trdrd | Reduced thioredoxin + L Methionine S oxide -> H2O + L-Methionine + Oxidized thioredoxin | cytosol | 1.8.4.13, 1.8.4.14 | WP_043589521.1 | -
L methionine S oxide reductase  H2O2 | Hydrogen peroxide + L-Methionine -> H2O + L Methionine S oxide | cytosol | - | WP_043589521.1 | -

Genes: WP_043584565.1, WP_043587012.1, WP_043589521.1, WP_043589786.1

Subsystem: Amino acids and related molecules